acrylate degradation II in an organism or community that the file does not name
Subsystem of GCA_040096145.1 (dienerlab/2026_strain_course), a genome-scale metabolic model of an organism or community that the file does not name. It holds 5 reactions and 7 genes.

- ATP + CoA + Propionate -> PPi + H+ + AMP + Propionyl-CoA in the cytosol. Propanoate:CoA ligase (AMP-forming) (EC 6.2.1.17), encoded by JBBMFH010000055_1_2.
- ATP + Propionate -> PPi + Propionyladenylate in the cytosol. ATP:propanoate adenylyltransferase (EC 6.2.1.17), encoded by JBBMFH010000055_1_2.
- CoA + Propionyladenylate -> H+ + AMP + Propionyl-CoA in the cytosol. Propionyladenylate:CoA propionyltransferase (EC 6.2.1.17), encoded by JBBMFH010000055_1_2.
- 3-Hydroxypropanoyl-CoA <-> H2O + Acrylyl-CoA in the cytosol. 3-Hydroxypropionyl-CoA hydro-lyase (EC 4.2.1.17), encoded by JBBMFH010000001_1_377 or JBBMFH010000024_1_5 or JBBMFH010000047_1_10 or JBBMFH010000047_1_11.
- NADPH + Acrylyl-CoA -> NADP + Propionyl-CoA in the cytosol. propanoyl-CoA:NADP+ 2-oxidoreductase (EC 1.3.1.84), encoded by JBBMFH010000007_1_145 or JBBMFH010000062_1_1.